Cardiolipin Biosynthesis CL(10:0/10:0/a-15:0/21:0) (SMP0175619, PW177311)

Organism: Homo sapiens
Category: Metabolic

Reactions among these elements:
1. Dihydroxyacetone phosphate + NADH => Glycerol 3-phosphate + NAD; enzyme: Glycerol-3-phosphate dehydrogenase [NAD(+)], cytoplasmic (GPD1)
2. Decanoyl-CoA + Glycerol 3-phosphate => Coenzyme A + LysoPA(10:0/0:0); enzyme: Glycerol-3-phosphate acyltransferase (GPAM), glycerol-3-phosphate acyltransferase
3. LysoPA(10:0/0:0) + Decanoyl-CoA => Coenzyme A + PA(10:0/10:0); enzyme: 1-Acyl-sn-glycerol-3-phosphate acyltransferase epsilon

Proteins:
Glycerol-3-phosphate dehydrogenase [NAD(+)], cytoplasmic (GPD1, P21695); 1-Acyl-sn-glycerol-3-phosphate acyltransferase epsilon (AGPAT5, Q9NUQ2); Phosphatidate cytidylyltransferase 2 (CDS2, O95674); CDP-diacylglycerol--glycerol-3-phosphate 3-phosphatidyltransferase, mitochondrial (PGS1, Q32NB8); Phosphatidylglycerophosphatase and protein-tyrosine phosphatase 1 (PTPMT1, Q8WUK0); Cardiolipin synthase (CRLS1, Q9UJA2); Glycerol-3-phosphate acyltransferase

Genes in the diagram:
GPAM

Metabolites:
CDP-DG(10:0/10:0); Coenzyme A; Cytidine monophosphate; Cytidine triphosphate; Decanoyl-CoA; Dihydroxyacetone phosphate; Glycerol 3-phosphate; Hydrogen Ion; LysoPA(10:0/0:0); NAD; NADH; PA(10:0/10:0); PG(16:0/16:0); PGP(10:0/10:0); Phosphate; Pyrophosphate; Water

Description:
Cardiolipin (CL) is an important component of the inner mitochondrial membrane where it constitutes about 20% of the total lipid composition. It is essential for the optimal function of numerous enzymes that are involved in mitochondrial energy metabolism (Wikipedia). Cardiolipin biosynthesis occurs mainly in the mitochondria, but there also exists an alternative synthesis route for CDP-diacylglycerol that takes place in the endoplasmic reticulum. This second route may supplement this pathway. All membrane-localized enzymes are coloured dark green in the image. First, dihydroxyacetone phosphate (or glycerone phosphate) from glycolysis is used by the cytosolic enzyme glycerol-3-phosphate dehydrogenase [NAD(+)] to synthesize sn-glycerol 3-phosphate. Second, the mitochondrial outer membrane enzyme glycerol-3-phosphate acyltransferase esterifies an acyl-group to the sn-1 position of sn-glycerol 3-phosphate to form 1-acyl-sn-glycerol 3-phosphate (lysophosphatidic acid or LPA). Third, the enzyme 1-acyl-sn-glycerol-3-phosphate acyltransferase converts LPA into phosphatidic acid (PA or 1,2-diacyl-sn-glycerol 3-phosphate) by esterifying an acyl-group to the sn-2 position of the glycerol backbone. PA is then transferred to the inner mitochondrial membrane to continue cardiolipin synthesis. Fourth, magnesium-dependent phosphatidate cytidylyltransferase catalyzes the conversion of PA into CDP-diacylglycerol. Fifth, CDP-diacylglycerol--glycerol-3-phosphate 3-phosphatidyltransferase synthesizes phosphatidylglycerophosphate (PGP). Sixth, phosphatidylglycerophosphatase and protein-tyrosine phosphatase dephosphorylates PGP to form phosphatidylglycerol (PG). Last, cardiolipin synthase catalyzes the synthesis of cardiolipin by transferring a phosphatidyl group from a second CDP-diacylglycerol to PG. It requires a divalent metal cation cofactor.

References:
PMID 16678169, PMID 21173190, PMID 22409430, PMID 16460752, PMID 24549054, PMID 7772607, PMID 14702039, PMID 17974005